Peroxisome - Bradyrhizobium brasilense 5G1B
KEGG pathway baut04146
Organism: Bradyrhizobium brasilense 5G1B (Prokaryotes > Bacteria > Alphaproteobacteria > Bradyrhizobium)
The steps and any description are KEGG's general ones. This genome's genes are matched to them by orthology.
Class: Cellular Processes > Transport and catabolism

Peroxisomes are essential organelles that play a key role in redox signalling and lipid homeostasis. They contribute to many crucial metabolic processes such as fatty acid oxidation, biosynthesis of ether lipids and free radical detoxification. The biogenesis of peroxisomes starts with the early peroxins PEX3, PEX16 and PEX19 and proceeds via several steps. The import of membrane proteins into peroxisomes needs PEX19 for recognition, targeting and insertion via docking at PEX3. Matrix proteins in the cytosol are recognized by peroxisomal targeting signals (PTS) and transported to the docking complex at the peroxisomal membrane. Peroxisomes' deficiencies lead to severe and often fatal inherited peroxisomal disorders (PD). PDs are usually classified in two groups. The first group is disorders of peroxisome biogenesis which include Zellweger syndrome, and the second group is single peroxisomal enzyme deficiencies.

Genes
- QA635_02715: CaiB/BaiF CoA-transferase family protein [K01796; EC 5.1.99.4]
- QA635_03155: AMP-binding protein [K01897; EC 6.2.1.3]
- QA635_03205: AMP-binding protein [K01897; EC 6.2.1.3]
- QA635_05700: acyl-CoA synthetase [K01897; EC 6.2.1.3]
- QA635_07685: AMP-binding protein [K01897; EC 6.2.1.3]
- QA635_11010: AMP-binding protein [K01897; EC 6.2.1.3]
- QA635_15675: long-chain fatty acid--CoA ligase [K01897; EC 6.2.1.3]
- QA635_25105: AMP-binding protein [K01897; EC 6.2.1.3]
- QA635_25390: AMP-binding protein [K01897; EC 6.2.1.3]
- QA635_25745: long-chain fatty acid--CoA ligase [K01897; EC 6.2.1.3]
- QA635_26300: AMP-binding protein [K01897; EC 6.2.1.3]
- QA635_28755: acyl-CoA synthetase [K01897; EC 6.2.1.3]
- QA635_31245: AMP-binding protein [K01897; EC 6.2.1.3]
- QA635_31310: long-chain fatty acid--CoA ligase [K01897; EC 6.2.1.3]
- QA635_33095: class I adenylate-forming enzyme family protein [K01897; EC 6.2.1.3]
- QA635_37660: long-chain fatty acid--CoA ligase [K01897; EC 6.2.1.3]
- pimA (QA635_39270): dicarboxylate--CoA ligase PimA [K01897; EC 6.2.1.3]
- QA635_39795: AMP-dependent synthetase/ligase [K01897; EC 6.2.1.3]
- nudC (QA635_03540): NAD(+) diphosphatase [K03426; EC 3.6.1.22]
- QA635_07415: malonyl-CoA decarboxylase [K01578; EC 4.1.1.9]
- QA635_12825: malonyl-CoA decarboxylase [K01578; EC 4.1.1.9]
- QA635_02555: aminotransferase class V-fold PLP-dependent enzyme [K00830; EC 2.6.1.44, 2.6.1.45, 2.6.1.51]
- QA635_15390: alanine--glyoxylate aminotransferase family protein [K00830; EC 2.6.1.44, 2.6.1.45, 2.6.1.51]
- QA635_15400: aminotransferase class V-fold PLP-dependent enzyme [K00830; EC 2.6.1.44, 2.6.1.45, 2.6.1.51]
- QA635_16695: NADP-dependent isocitrate dehydrogenase [K00031; EC 1.1.1.42]
- QA635_00755: hydroxymethylglutaryl-CoA lyase [K01640; EC 4.1.3.4]
- QA635_09270: hydroxymethylglutaryl-CoA lyase [K01640; EC 4.1.3.4]
- QA635_23025: hydroxymethylglutaryl-CoA lyase [K01640; EC 4.1.3.4]
- QA635_09605: catalase [K03781; EC 1.11.1.6]
- QA635_00275: superoxide dismutase [K04564; EC 1.15.1.1]
- QA635_06300: superoxide dismutase [K04564; EC 1.15.1.1]
